One subsystem of 4_gapfilling_aucome (AuReMe/MeneVal), a genome-scale metabolic model of an organism or community that the file does not name: 6 reactions and 13 genes.

1. CTP diphosphohydrolase
   H2O + CTP → H+ + phosphate + CDP  (cytosol)
   Genes: c3540

2. Ribonucleoside-diphosphate reductase 1
   CDP + a reduced thioredoxin → dCDP + an oxidized thioredoxin + H2O  (cytosol)
   Genes: (c3228) or (c2776) or (c3229) or (c2777) or (c3348)

3. Nucleoside diphosphate kinase
   dCDP + ATP → dCTP + ADP  (cytosol)
   Genes: c3041

4. Thymidylate synthase
   a 5,10-methylenetetrahydrofolate + dUMP → dTMP + a 7,8-dihydrofolate  (cytosol)
   Genes: (c3422) or (c4795)

5. Thymidylate kinase
   ATP + dTMP → ADP + dTDP  (cytosol)
   Genes: (c1370) or (c1309) or (c1348) or (c1369)

6. Nucleoside diphosphate kinase
   dTDP + ATP → dTTP + ADP  (cytosol)
   Genes: c3041

Genes: c3228, c2776, c3229, c2777, c3348, c3041, c1370, c1309, c1348, c1369, c3540, c3422, c4795

Subsystem: pyrimidine deoxyribonucleotides biosynthesis from CTP